# Cardiolipin Biosynthesis CL(10:0/i-13:0/i-16:0/25:0) (SMP0180946, PW182638)

Organism: Homo sapiens
Category: Metabolite Pathway / Metabolic

## Summary
Cardiolipin (CL) is an important component of the inner mitochondrial membrane where it constitutes about 20% of the total lipid composition. It is essential for the optimal function of numerous enzymes that are involved in mitochondrial energy metabolism (Wikipedia). Cardiolipin biosynthesis occurs mainly in the mitochondria, but there also exists an alternative synthesis route for CDP-diacylglycerol that takes place in the endoplasmic reticulum. This second route may supplement this pathway. All membrane-localized enzymes are coloured dark green in the image. First, dihydroxyacetone phosphate (or glycerone phosphate) from glycolysis is used by the cytosolic enzyme glycerol-3-phosphate dehydrogenase [NAD(+)] to synthesize sn-glycerol 3-phosphate. Second, the mitochondrial outer membrane enzyme glycerol-3-phosphate acyltransferase esterifies an acyl-group to the sn-1 position of sn-glycerol 3-phosphate to form 1-acyl-sn-glycerol 3-phosphate (lysophosphatidic acid or LPA). Third, the enzyme 1-acyl-sn-glycerol-3-phosphate acyltransferase converts LPA into phosphatidic acid (PA or 1,2-diacyl-sn-glycerol 3-phosphate) by esterifying an acyl-group to the sn-2 position of the glycerol backbone. PA is then transferred to the inner mitochondrial membrane to continue cardiolipin synthesis. Fourth, magnesium-dependent phosphatidate cytidylyltransferase catalyzes the conversion of PA into CDP-diacylglycerol. Fifth, CDP-diacylglycerol--glycerol-3-phosphate 3-phosphatidyltransferase synthesizes phosphatidylglycerophosphate (PGP). Sixth, phosphatidylglycerophosphatase and protein-tyrosine phosphatase dephosphorylates PGP to form phosphatidylglycerol (PG). Last, cardiolipin synthase catalyzes the synthesis of cardiolipin by transferring a phosphatidyl group from a second CDP-diacylglycerol to PG. It requires a divalent metal cation cofactor.

## References
PMID 16678169, PMID 21173190, PMID 22409430, PMID 16460752, PMID 24549054, PMID 7772607, PMID 14702039, PMID 17974005